Staphylococcus_aureus_subsp._aureus_N315_SEED_model (yw595/SEED): Lactose and Galactose Uptake and Utilization
Organism: Staphylococcus aureus subsp. aureus N315
4 reactions and 5 genes.

1. Lactose 6-phosphate 6-phosphogalactohydrolase, EC 3.2.1.85
   H2O + Lactose-6-phosphate ⇌ beta-D-Glucose + 6-Phospho-D-galactose  (cytosol)
   Genes: peg.2064

2. alpha-D-Glucose 1-epimerase, EC 5.1.3.3
   D-Glucose ⇌ beta-D-Glucose  (cytosol)
   Genes: peg.2213

3. D-Galactose 6-phosphate ketol-isomerase, EC 5.3.1.26
   6-Phospho-D-galactose ⇌ D-Tagatose 6-phosphate  (cytosol)
   Genes: peg.2069 and peg.2070

4. D-Tagatose 1,6-bisphosphate triosephosphate lyase, EC 4.1.2.40
   D-Tagatose 1,6-biphosphate ⇌ Glycerone-phosphate + Glyceraldehyde3-phosphate  (cytosol)
   Genes: peg.2067

Genes: peg.2064, peg.2069, peg.2070, peg.2213, peg.2067